Glycine, serine and threonine metabolism in an organism or community that the file does not name
Subsystem of workspaceWorkingMsiModel25Aug (franciscozorrilla/Chalmers-iGEM2018), a genome-scale metabolic model of an organism or community that the file does not name. It holds 38 reactions.

reaction | equation | compartment | EC | gene rule | PMID
HMR_0457 | m01371c + m01982c => m00913c + m01285c | several | 2.7.1.31 | - | -
HMR_3839 | m00913c + m02552c <=> m00914c + m02039c + m02553c | several | 1.1.1.95 | - | -
HMR_3841 | m00914c + m01974c <=> m00916c + m01306c | several | 2.6.1.52 | - | -
HMR_3843 | m00916c + m02040c => m02751c + m02896c | several | 3.1.3.3 | - | -
HMR_3845 | m02896c + m02980c <=> m01045c + m01986c + m02040c | several | 2.1.2.1 | - | -
HMR_3847 | m01597c + m02321m <=> m01261c + m01986c | several | 2.3.1.29 | - | -
HMR_3939 | m01986c + m02944m => m00630m + m01597c | several | 2.3.1.37 | - | -
HMR_8442 | m00671c + m01597c + m02552c => m01596c + m02039c + m02553c + m02774c | several | 1.2.7.1 | - | -
HMR_3856 | m02039c + m02475c + m02553c => m01715c + m02552c | several | 1.1.1.79, 1.1.1.81 | - | -
HMR_4696 | m01513c + m02552c => m01394c + m02039c + m02553c | several | 1.1.99.1 | - | -
HMR_4697 | m01394c + m02040c + m02552c => m01393c + 2 m02039c + m02553c | several | 1.2.1.8 | - | -
HMR_4699 | m01393c + m02133c => m01708c + m02471c | several | 2.1.1.5 | - | -
HMR_7702 | m02007c + m02039c + m02555c => m01998c + m02554c | several | 1.1.1.79, 1.1.1.81 | - | -
HMR_6409 | m01701m + m02552c => m02039c + m02393m + m02553c | several | 1.8.1.4, 2.1.2.10 | - | -
HMR_8433 | m01986c + m02393m => m01596c + m02878m | several | 1.8.1.4, 2.1.2.10 | - | -
HMR_8434 | m02878m + m02980c => m01045c + m01701m + m02578c | several | 1.8.1.4, 2.1.2.10 | - | -
HMR_8437 | m01703m + m02552c => m02039c + m02400m + m02553c | several | 1.8.1.4, 2.1.2.10 | - | -
HMR_8435 | m01986c + m02400m => m01596c + m02879m | several | 1.4.4.2 | - | -
HMR_8436 | m02879m + m02980c => m01045c + m01703m + m02578c | several | 1.8.1.4, 2.1.2.10 | - | -
HMR_4582 | m01365c + m01986c <=> m02036c + m02658c | several | 2.1.4.1 | - | -
HMR_4742 | m01986c + m02944m => m01074c + m01596c + m01597c | several | 2.3.1.37 | - | -
HMR_4789 | m01986c + m02040c + m02630c => m02007c + m02041c + m02578c | several | 1.4.3.3 | - | -
HMR_3849 | m02040c + m02630c + m02880c => m01831c + m01986c + m02041c | several | 1.5.3.1, 1.5.8.3 | - | -
HMR_3852 | m01332c + m02040c + m02630c => m02041c + m02475c + m02578c | several | 1.4.3.21 | - | -
HMR_3974 | m01654c + m02040c => m02578c + m02819c | several | 4.3.1.17, 4.3.1.19 | - | -
HMR_4198 | m02819c + m02896c => m01307c + m02154c | several | 2.6.1.45, 2.6.1.51 | - | -
HMR_5393 | 5 m02040c + m02981c => 5 m01974c + m02980c | several | 3.4.19.9 | - | -
HMR_5392 | 5 m01371c + 5 m01974c + m02980c => 5 m01285c + 5 m02751c + m02981c | several | 6.3.2.17 | - | -
HMR_9486 | m02040c + m02655c => m02751c + m02993c | several | 4.2.3.1 | - | -
HMR_4348 | m02993c => m00671c + m02578c | several | 4.3.1.19 | - | -
HMR_3883 | m02896c => m02578c + m02819c | several | 4.3.1.17, 4.3.1.19 | - | -
HMR_4200 | m02896c => m01654c + m02040c | several | 4.3.1.17, 4.3.1.19 | - | -
HMR_3860 | m02321m => m01332c + m01596c | several | - | - | -
HMR_9718 | m01371c + m02136c => m01285c + m02655c | several | 2.7.1.39 | - | -
HMR_3752 | m01803c + m02468m <=> m01802c + m02180m | several | 1.3.8.5 | - | -
HMR_3770 | m00826m + m01803c <=> m01802c + m02189m | several | 1.3.8.5 | - | -
HMR_3784 | m00663m + m01802c <=> m01803c + m02999m | several | 1.3.8.5 | - | -
HMR_8441 | m01513c + m01802c => m01394c + m01803c | several | 1.1.99.1 | - | -